SRR9275362.asm1 (Gibbons-Lab/2021_microbiome_course_data): Folate biosynthesis
Organism: an organism or community that the file does not name
5 reactions and 3 genes.
The model file names no subsystems; reactions are grouped by the subsystem or pathway that their identifiers have in BiGG, VMH, KEGG or MetaCyc, so a group may be only a fragment of its pathway.

1. Dihydrofolate:NAD+ oxidoreductase (DHFOR), EC 1.5.1.3
   Folate + H+ + NADH → 7,8-Dihydrofolate + NAD+  (cytosol)
   Genes: k141_12_1

2. Dihydroneopterin aldolase (DHNPA_1)
   Dihydroneopterin → 2 Amino 4 hydroxy 6 hydroxymethyl 7 8 dihydropteridine + Glycolaldehyde  (cytosol)
   Genes: k141_12_24

3. Dihydropteroate synthase (DHPS)
   2 Amino 4 hydroxy 6 hydroxymethyl 7 8 dihydropteridine + 4-Aminobenzoate → Dihydropteroate + H2O  (cytosol)
   Genes: k141_12_23

4. 5,6,7,8-Tetrahydrofolate:NAD+ oxidoreductase (THFOR1), EC 1.5.1.3
   Folate + 2 H+ + 2 NADH → 2 NAD+ + 5,6,7,8-Tetrahydrofolate  (cytosol)
   Genes: k141_12_1

5. 5,6,7,8-Tetrahydrofolate:NADP+ oxidoreductase (THFOR2), EC 1.5.1.3
   Folate + 2 H+ + 2 NADPH → 2 NADP+ + 5,6,7,8-Tetrahydrofolate  (cytosol)
   Genes: k141_12_1

Genes: k141_12_1, k141_12_24, k141_12_23